Pathway: 2-Oxocarboxylic acid metabolism - Pseudomonas sp. KU43P
KEGG pathway pskp01210
Organism: Pseudomonas sp. KU43P (Prokaryotes > Bacteria > other Gammaproteobacteria > Pseudomonas)
Projected from a reference pathway through KEGG orthologs, so not all of it need apply to this organism.
Only part of this genome's gene assignments is listed here.
Class: Pathway map

Valine/isoleucine biosynthesis, pyruvate => valine / 2-oxobutanoate => isoleucine (module M00019, complete in this genome):
(1) Pyruvate => (S)-2-Acetolactate. (S)-2-Acetolactate + CO2 <=> 2 Pyruvate (R00226, EC 2.2.1.6). Catalysed by acetolactate synthase I/II/III large subunit: KU43P_41520; acetolactate synthase I/III small subunit: ilvH (KU43P_45930).
(2) (S)-2-Acetolactate <=> 3-Hydroxy-3-methyl-2-oxobutanoic acid (R05071, EC 1.1.1.86). Catalysed by ketol-acid reductoisomerase: ilvC (KU43P_45920).
(3) 3-Hydroxy-3-methyl-2-oxobutanoic acid => (R)-2,3-Dihydroxy-3-methylbutanoate. (R)-2,3-Dihydroxy-3-methylbutanoate + NADP+ <=> 3-Hydroxy-3-methyl-2-oxobutanoic acid + NADPH + H+ (R04440, EC 1.1.1.86). Catalysed by ketol-acid reductoisomerase: ilvC.
Alternative to steps 2-3: (S)-2-Acetolactate => (R)-2,3-Dihydroxy-3-methylbutanoate. (R)-2,3-Dihydroxy-3-methylbutanoate + NADP+ <=> (S)-2-Acetolactate + NADPH + H+ (R04439, EC 1.1.1.86). Catalysed by ketol-acid reductoisomerase: ilvC.
(4) (R)-2,3-Dihydroxy-3-methylbutanoate => 3-Methyl-2-oxobutanoic acid. (R)-2,3-Dihydroxy-3-methylbutanoate <=> 3-Methyl-2-oxobutanoic acid + H2O (R04441, EC 4.2.1.9). Catalysed by dihydroxy-acid dehydratase: ilvD (KU43P_02560).
(5) 3-Methyl-2-oxobutanoic acid <=> L-Valine. Reaction R01214.
(6) New starting compound: 2-Oxobutanoate => (S)-2-Aceto-2-hydroxybutanoate. Pyruvate + 2-Oxobutanoate <=> (S)-2-Aceto-2-hydroxybutanoate + CO2 (R08648, EC 2.2.1.6). Catalysed by acetolactate synthase I/II/III large subunit: KU43P_41520; acetolactate synthase I/III small subunit: ilvH.
(7) (S)-2-Aceto-2-hydroxybutanoate <=> (R)-3-Hydroxy-3-methyl-2-oxopentanoate (R05069, EC 1.1.1.86). Catalysed by ketol-acid reductoisomerase: ilvC.
(8) (R)-3-Hydroxy-3-methyl-2-oxopentanoate => (R)-2,3-Dihydroxy-3-methylpentanoate. (R)-2,3-Dihydroxy-3-methylpentanoate + NADP+ <=> (R)-3-Hydroxy-3-methyl-2-oxopentanoate + NADPH + H+ (R05068, EC 1.1.1.86). Catalysed by ketol-acid reductoisomerase: ilvC.
(9) (R)-2,3-Dihydroxy-3-methylpentanoate => (S)-3-Methyl-2-oxopentanoic acid. (R)-2,3-Dihydroxy-3-methylpentanoate <=> (S)-3-Methyl-2-oxopentanoic acid + H2O (R05070, EC 4.2.1.9). Catalysed by dihydroxy-acid dehydratase: ilvD.
(10) (S)-3-Methyl-2-oxopentanoic acid <=> L-Isoleucine. Reaction R02199.

Ornithine biosynthesis, glutamate => ornithine (module M00028, complete in this genome):
(1) L-Glutamate => N-Acetyl-L-glutamate. Acetyl-CoA + L-Glutamate <=> CoA + N-Acetyl-L-glutamate (R00259, EC 2.3.1.1). Catalysed by glutamate N-acetyltransferase / amino-acid N-acetyltransferase: argJ (KU43P_43930); amino-acid N-acetyltransferase: argA (KU43P_01950).
(2) N-Acetyl-L-glutamate => N-Acetyl-L-glutamate 5-phosphate. ATP + N-Acetyl-L-glutamate <=> ADP + N-Acetyl-L-glutamate 5-phosphate (R02649, EC 2.7.2.8). Catalysed by acetylglutamate kinase: argB (KU43P_51700).
(3) N-Acetyl-L-glutamate 5-phosphate => N-Acetyl-L-glutamate 5-semialdehyde. N-Acetyl-L-glutamate 5-semialdehyde + Orthophosphate + NADP+ <=> N-Acetyl-L-glutamate 5-phosphate + NADPH + H+ (R03443, EC 1.2.1.38). Catalysed by N-acetyl-gamma-glutamyl-phosphate reductase: argC_1 (KU43P_31180), argC_2 (KU43P_48530).
(4) N-Acetyl-L-glutamate 5-semialdehyde => N-Acetylornithine. N-Acetylornithine + 2-Oxoglutarate <=> N-Acetyl-L-glutamate 5-semialdehyde + L-Glutamate (R02283, EC 2.6.1.11). Catalysed by acetylornithine/N-succinyldiaminopimelate aminotransferase: KU43P_49100.
(5) N-Acetylornithine => L-Ornithine. N-Acetylornithine + L-Glutamate <=> L-Ornithine + N-Acetyl-L-glutamate (R02282, EC 2.3.1.35). Catalysed by glutamate N-acetyltransferase / amino-acid N-acetyltransferase: argJ.

Citrate cycle, first carbon oxidation, oxaloacetate => 2-oxoglutarate (module M00010, complete in this genome):
(1) Oxaloacetate + Acetyl-CoA => Citrate. Citrate + CoA <=> Acetyl-CoA + H2O + Oxaloacetate (R00351, EC 2.3.3.1, 2.3.3.5). Catalysed by citrate synthase: gltA (KU43P_17320); 2-methylcitrate synthase: prpC (KU43P_35960).
(2) Citrate => Isocitrate. Citrate <=> cis-Aconitate + H2O (R01325, EC 4.2.1.3). Catalysed by aconitate hydratase 2 / 2-methylisocitrate dehydratase: acnB (KU43P_35920); aconitate hydratase A / 2-methylisocitrate dehydratase: acnA (KU43P_37400). Then: Isocitrate <=> cis-Aconitate + H2O (R01900, EC 4.2.1.3). Catalysed by aconitate hydratase 2 / 2-methylisocitrate dehydratase: acnB; aconitate hydratase A / 2-methylisocitrate dehydratase: acnA. Alternatively: Citrate <=> Isocitrate (R01324, EC 4.2.1.3). Catalysed by aconitate hydratase 2 / 2-methylisocitrate dehydratase: acnB; aconitate hydratase A / 2-methylisocitrate dehydratase: acnA.
(3) Isocitrate => 2-Oxoglutarate. Reaction R01899 then R00268 or R00267 or R00709.

Leucine biosynthesis, 2-oxoisovalerate => 2-oxoisocaproate (module M00432, complete in this genome):
(1) 3-Methyl-2-oxobutanoic acid + Acetyl-CoA => alpha-Isopropylmalate. alpha-Isopropylmalate + CoA <=> Acetyl-CoA + 3-Methyl-2-oxobutanoic acid + H2O (R01213, EC 2.3.3.13). Catalysed by 2-isopropylmalate synthase: leuA (KU43P_10510).
(2) alpha-Isopropylmalate => (2R,3S)-3-Isopropylmalate. alpha-Isopropylmalate <=> 2-Isopropylmaleate + H2O (R03968, EC 4.2.1.33). Catalysed by 3-isopropylmalate/(R)-2-methylmalate dehydratase large subunit: leuC (KU43P_38270); 3-isopropylmalate/(R)-2-methylmalate dehydratase small subunit: leuD (KU43P_38260). Then: (2R,3S)-3-Isopropylmalate <=> 2-Isopropylmaleate + H2O (R04001, EC 4.2.1.33). Catalysed by 3-isopropylmalate/(R)-2-methylmalate dehydratase large subunit: leuC; 3-isopropylmalate/(R)-2-methylmalate dehydratase small subunit: leuD.
(3) (2R,3S)-3-Isopropylmalate => 4-Methyl-2-oxopentanoate. (2R,3S)-3-Isopropylmalate + NAD+ <=> (2S)-2-Isopropyl-3-oxosuccinate + NADH + H+ (R04426, EC 1.1.1.85). Catalysed by 3-isopropylmalate dehydrogenase: leuB (KU43P_38240). Then: 4-Methyl-2-oxopentanoate + CO2 <=> (2S)-2-Isopropyl-3-oxosuccinate (R01652). Non-enzymatic.

Isoleucine biosynthesis, pyruvate => 2-oxobutanoate (module M00535, partly present):
(1) Pyruvate => (R)-2-Methylmalate. Reaction R07399.
(2) (R)-2-Methylmalate => 2-Methylmaleate. (R)-2-Methylmalate <=> 2-Methylmaleate + H2O (R03896, EC 4.2.1.35). Catalysed by 3-isopropylmalate/(R)-2-methylmalate dehydratase large subunit: leuC; 3-isopropylmalate/(R)-2-methylmalate dehydratase small subunit: leuD.
(3) 2-Methylmaleate => D-erythro-3-Methylmalate. 2-Methylmaleate + H2O <=> D-erythro-3-Methylmalate (R03898, EC 4.2.1.35). Catalysed by 3-isopropylmalate/(R)-2-methylmalate dehydratase large subunit: leuC; 3-isopropylmalate/(R)-2-methylmalate dehydratase small subunit: leuD.
(4) D-erythro-3-Methylmalate => 2-Oxobutanoate. 2-Oxobutanoate + CO2 + NADH + H+ <=> D-erythro-3-Methylmalate + NAD+ (R00994, EC 1.1.1.85). Catalysed by 3-isopropylmalate dehydrogenase: leuB.

Further reactions:
4-Phospho-L-aspartate => L-Aspartate 4-semialdehyde. L-Aspartate 4-semialdehyde + Orthophosphate + NADP+ <=> 4-Phospho-L-aspartate + NADPH + H+ (R02291, EC 1.2.1.11). Catalysed by aspartate-semialdehyde dehydrogenase: asd (KU43P_38230).
L-Aspartate 4-semialdehyde => L-2,4-Diaminobutanoate. L-Glutamate + L-Aspartate 4-semialdehyde <=> 2-Oxoglutarate + L-2,4-Diaminobutanoate (R06977, EC 2.6.1.76). Catalysed by diaminobutyrate-2-oxoglutarate transaminase: pvdH (KU43P_16940).
2-Oxoglutarate => Succinyl-CoA. 2-Oxoglutarate + CoA + NAD+ <=> Succinyl-CoA + CO2 + NADH + H+ (R08549, EC 1.2.1.105). Catalysed by 2-oxoglutarate dehydrogenase E1 component: sucA (KU43P_17370); dihydrolipoyl dehydrogenase: lpdV (KU43P_15090), lpdA (KU43P_17390).
2-Oxoadipate => Glutaryl-CoA. 2-Oxoadipate + CoA + NAD+ <=> Glutaryl-CoA + CO2 + NADH + H+ (R01933, EC 1.2.1.-). Catalysed by dihydrolipoyl dehydrogenase: lpdV, lpdA.
Pyruvate => Acetyl-CoA. Pyruvate + CoA + NAD+ <=> Acetyl-CoA + CO2 + NADH + H+ (R00209, EC 1.2.1.104). Catalysed by pyruvate dehydrogenase E1 component: aceE-2 (KU43P_49450); dihydrolipoyl dehydrogenase: lpdV, lpdA; pyruvate dehydrogenase E2 component (dihydrolipoyllysine-residue acetyltransferase): aceF (KU43P_49460).
3-Methyl-2-oxobutanoic acid => 2-Methylpropanoyl-CoA. 3-Methyl-2-oxobutanoic acid + CoA + NAD+ <=> 2-Methylpropanoyl-CoA + CO2 + NADH + H+ (R01210, EC 1.2.1.25). Catalysed by 2-oxoisovalerate dehydrogenase E1 component subunit alpha: bkdA1 (KU43P_15120); 2-oxoisovalerate dehydrogenase E1 component subunit beta: bkdA2 (KU43P_15110); dihydrolipoyl dehydrogenase: lpdV, lpdA; 2-oxoisovalerate dehydrogenase E2 component (dihydrolipoyl transacylase): bkdB (KU43P_15100).
(S)-3-Methyl-2-oxopentanoic acid => (S)-2-Methylbutanoyl-CoA. (S)-3-Methyl-2-oxopentanoic acid + CoA + NAD+ <=> (S)-2-Methylbutanoyl-CoA + CO2 + NADH + H+ (R03171, EC 1.2.1.25). Catalysed by 2-oxoisovalerate dehydrogenase E1 component subunit alpha: bkdA1; 2-oxoisovalerate dehydrogenase E1 component subunit beta: bkdA2; dihydrolipoyl dehydrogenase: lpdV, lpdA; 2-oxoisovalerate dehydrogenase E2 component (dihydrolipoyl transacylase): bkdB.
alpha-Isopropylmalate => (2R,3S)-3-Isopropylmalate. (2R,3S)-3-Isopropylmalate <=> alpha-Isopropylmalate (R10170, EC 4.2.1.33). Catalysed by 3-isopropylmalate/(R)-2-methylmalate dehydratase large subunit: leuC; 3-isopropylmalate/(R)-2-methylmalate dehydratase small subunit: leuD.
(2R,3S)-3-Isopropylmalate => 4-Methyl-2-oxopentanoate. (2R,3S)-3-Isopropylmalate + NAD+ <=> 4-Methyl-2-oxopentanoate + CO2 + NADH + H+ (R10052, EC 1.1.1.85). Catalysed by 3-isopropylmalate dehydrogenase: leuB.
4-Methyl-2-oxopentanoate => 3-Methylbutanoyl-CoA. 4-Methyl-2-oxopentanoate + CoA + NAD+ <=> 3-Methylbutanoyl-CoA + CO2 + NADH + H+ (R01651, EC 1.2.1.25). Catalysed by 2-oxoisovalerate dehydrogenase E1 component subunit alpha: bkdA1; 2-oxoisovalerate dehydrogenase E1 component subunit beta: bkdA2; dihydrolipoyl dehydrogenase: lpdV, lpdA; 2-oxoisovalerate dehydrogenase E2 component (dihydrolipoyl transacylase): bkdB.
2-(2'-Methylthio)ethylmalic acid <=> 3-(2'-Methylthio)ethylmalic acid (R08620, EC 4.2.1.170). Catalysed by 3-isopropylmalate/(R)-2-methylmalate dehydratase large subunit: leuC.
2-(3'-Methylthio)propylmalic acid <=> 3-(3'-Methylthio)propylmalic acid (R08624, EC 4.2.1.170). Catalysed by 3-isopropylmalate/(R)-2-methylmalate dehydratase large subunit: leuC.
2-(4'-Methylthio)butylmalic acid <=> 3-(4'-Methylthio)butylmalic acid (R08628, EC 4.2.1.170). Catalysed by 3-isopropylmalate/(R)-2-methylmalate dehydratase large subunit: leuC.
2-(5'-Methylthio)pentylmalic acid <=> 3-(5'-Methylthio)pentylmalic acid (R08634, EC 4.2.1.170). Catalysed by 3-isopropylmalate/(R)-2-methylmalate dehydratase large subunit: leuC.
2-(6'-Methylthio)hexylmalic acid <=> 3-(6'-Methylthio)hexylmalic acid (R08641, EC 4.2.1.170). Catalysed by 3-isopropylmalate/(R)-2-methylmalate dehydratase large subunit: leuC.
2-(7'-Methylthio)heptylmalic acid <=> 3-(7'-Methylthio)heptylmalic acid (R08645, EC 4.2.1.170). Catalysed by 3-isopropylmalate/(R)-2-methylmalate dehydratase large subunit: leuC.

Modules complete in this genome:
Valine/isoleucine biosynthesis, pyruvate => valine / 2-oxobutanoate => isoleucine (M00019)
Ornithine biosynthesis, glutamate => ornithine (M00028)
Citrate cycle, first carbon oxidation, oxaloacetate => 2-oxoglutarate (M00010)
Citrate cycle, second carbon oxidation, 2-oxoglutarate => oxaloacetate (M00011)
Leucine biosynthesis, 2-oxoisovalerate => 2-oxoisocaproate (M00432)
Pyruvate oxidation, pyruvate => acetyl-CoA (M00307)
